Path2Models BMID000000140268: Lipopolysaccharide biosynthesis
Organism: Salmonella enterica subsp. enterica serovar Typhi str. Ty2
23 reactions and 31 genes.
The model assigns no subsystems; reactions are grouped by the KEGG pathway of their KEGG reaction, so a group may be only a fragment of its pathway. Arrows are two-way because the pipeline did not curate directions.

- UDP + a N-acetyl-D-glucosaminyl-lipopolysaccharide ⇌ 1-acyl-sn-glycero-3-phosphoserine + UDP-N-acetyl-alpha-D-glucosamine(2-) in the intracellular. UDP-N-acetyl-D-glucosamine:lipopolysaccharide N-acetylglucosaminyltransferase (EC 2.4.1.56), encoded by t3805.
- UDP + 3-alpha-D-Galactosyl-[lipopolysaccharide glucose] ⇌ 1-acyl-sn-glycero-3-phosphoserine + UDP-alpha-D-galactose in the intracellular. UDPgalactose:lipopolysaccharide 3-alpha-D-galactosyltransferase (EC 2.4.1.44), encoded by t3801.
- UDP + D-glucosyllipopolysaccharide ⇌ 1-acyl-sn-glycero-3-phosphoserine + UDP-D-glucose(2-) in the intracellular. UDPglucose:lipopolysaccharide glucosyltransferase (EC 2.4.1.-, 2.4.1.58), encoded by t3802.
- UDP-3-O-[(3R)-3-hydroxytetradecanoyl]-N-acetyl-alpha-D-glucosamine + holo-[acyl-carrier protein] ⇌ (3R)-3-Hydroxytetradecanoyl-[acyl-carrier protein] + UDP-N-acetyl-alpha-D-glucosamine(2-) in the intracellular. (R)-3-Hydroxytetradecanoly-[acyl-carrier-protein]:UDP-N-acetyl-glucosamine 3-O-(3-hydroxytetradecanoyl)transferase (EC 2.3.1.129), encoded by t0229.
- UDP-2,3-bis(3-hydroxytetradecanoyl)-D-glucosamine(2-) + holo-[acyl-carrier protein] ⇌ (3R)-3-Hydroxytetradecanoyl-[acyl-carrier protein] + UDP-3-O-[(3R)-3-hydroxytetradecanoyl]-D-glucosamine(1-) in the intracellular. (3R)-3-hydroxymyristoyl-[acyl-carrier protein]:UDP-3-O-[(3R)-3-hydroxymyristoyl]-alpha-D-glucosamine N-acetyltransferase (EC 2.3.1.191), encoded by t0227.
- H2O + UDP-3-O-[(3R)-3-hydroxytetradecanoyl]-N-acetyl-alpha-D-glucosamine ⇌ UDP-3-O-[(3R)-3-hydroxytetradecanoyl]-D-glucosamine(1-) + acetate in the intracellular. UDP-3-O-[(3R)-3-hydroxymyristoyl]-N-acetylglucosamine amidohydrolase (EC 3.5.1.108), encoded by t0138 or MetaCyc_GH9O_167_MONOMER.
- sedoheptulose 7-phosphate(2-) ⇌ D-glycero-beta-D-manno-heptose 7-phosphate in the intracellular. D-glycero-beta-D-manno-heptose-7-phosphate aldose-ketose-isomerase (EC 5.3.1.28), encoded by t2540.
- H(+) + D-glycero-beta-D-manno-heptose 1,7-bisphosphate + ADP ⇌ D-glycero-beta-D-manno-heptose 7-phosphate + ATP in the intracellular. ATP:D-glycero-beta-D-manno-heptose 7-phosphate 1-phosphotransferase (EC 2.7.1.167), encoded by t3120.
- D-glycero-beta-D-manno-heptose 1,7-bisphosphate + H2O ⇌ D-glycero-beta-D-manno-heptose 1-phosphate + phosphate in the intracellular. D-glycero-beta-D-manno-heptose 1,7-bisphosphate 7-phosphohydrolase (EC 3.1.3.82), encoded by t0251 or MetaCyc_GH9O_313_MONOMER.
- H(+) + D-glycero-beta-D-manno-heptose 1-phosphate + ATP ⇌ diphosphate(3-) + ADP-D-glycero-D-manno-heptose(2-) in the intracellular. ATP:D-glycero-beta-D-manno-heptose 1-phosphate adenylyltransferase (EC 2.7.7.70), encoded by t3120 or MetaCyc_GH9O_3985_MONOMER.
- ADP-D-glycero-D-manno-heptose(2-) ⇌ ADP-L-glycero-beta-D-manno-heptose in the intracellular. ADP-D-glycero-D-manno-heptose 6-epimerase (EC 5.1.3.20), encoded by t3809 or MetaCyc_GH9O_4596_MONOMER.
- H(+) + diphosphate(3-) + CMP-3-deoxy-D-manno-octulosonate ⇌ CTP(3-) + 3-deoxy-D-manno-octulosonate in the intracellular. CTP:3-deoxy-D-manno-octulosonate cytidylyltransferase (EC 2.7.7.38), encoded by t1946 or MetaCyc_GH9O_2523_MONOMER.
- phosphate + 3-deoxy-D-manno-octulosonate ⇌ 8-phosphonato-3-deoxy-D-manno-oct-2-ulosonate(3-) + H2O in the intracellular. 3-Deoxy-D-manno-octulosonate-8-phosphate 8-phosphohydrolase (EC 3.1.3.45), encoded by t3233 or MetaCyc_GH9O_4124_MONOMER.
- D-arabinose 5-phosphate + H2O + phosphoenolpyruvate ⇌ 8-phosphonato-3-deoxy-D-manno-oct-2-ulosonate(3-) + phosphate in the intracellular. phosphoenolpyruvate:D-arabinose-5-phosphate C-(1-carboxyvinyl)transferase (phosphate-hydrolysing, 2-carboxy-2-oxoethyl-forming) (EC 2.5.1.55, 4.1.2.16), encoded by t1104 or MetaCyc_GH9O_1455_MONOMER.
- holo-[acyl-carrier protein] + Kdo2-lipid A(6-) ⇌ (KDO)2-(lauroyl)-lipid IVA + myristoyl-[acyl-carrier protein] in the intracellular. R05075 (EC 2.3.1.-), encoded by t0988.
- (KDO)2-(lauroyl)-lipid IVA + holo-[acyl-carrier protein] ⇌ a dodecanoyl-[acp] + (KDO)2-lipid IVA in the intracellular. R05146 (EC 2.3.1.-), encoded by t1765 or MetaCyc_GH9O_2373_MONOMER.
- H(+) + CMP + (KDO)2-lipid IVA ⇌ (KDO)-lipid IVA + CMP-3-deoxy-D-manno-octulosonate in the intracellular. CMP-3-deoxy-D-manno-oct-2-ulosonate:(KDO)-lipid IVA 3-deoxy-D-manno-oct-2-ulosonate transferase (EC 2.4.99.13), encoded by t3794 or MetaCyc_GH9O_4612_MONOMER.
- H(+) + (KDO)-lipid IVA + CMP ⇌ lipid IVA(4-) + CMP-3-deoxy-D-manno-octulosonate in the intracellular. CMP-3-deoxy-D-manno-oct-2-ulosonate:lipid IVA 3-deoxy-D-manno-oct-2-ulosonate transferase (EC 2.4.99.12), encoded by t3794 or MetaCyc_GH9O_4612_MONOMER.
- H(+) + lipid IVA(4-) + ADP ⇌ lipid A disaccharide + ATP in the intracellular. ATP:2,3,2',3'-tetrakis(3-hydroxytetradecanoyl)-D-glucosaminyl-beta-D-1,6-glucosaminyl-alpha-phosphate 4-O'-phosphotransferase (EC 2.7.1.130), encoded by t1949 or MetaCyc_GH9O_2526_MONOMER.
- H(+) + lipid A disaccharide + UDP ⇌ UDP-2,3-bis(3-hydroxytetradecanoyl)-D-glucosamine(2-) + lipid X(2-) in the intracellular. UDP-2,3-bis(3-hydroxytetradecanoyl)glucosamine:2,3-bis-(3-hydroxytetradecanoyl)-alpha-D-glucosaminyl-1-phosphate 2,3-bis(3-hydroxytetradecanoyl)-glucosaminyltransferase (EC 2.4.1.182), encoded by t0230 or MetaCyc_GH9O_292_MONOMER.
- 2 H(+) + lipid X(2-) + UMP(2-) ⇌ UDP-2,3-bis(3-hydroxytetradecanoyl)-D-glucosamine(2-) + H2O in the intracellular. UDP-2,3-bis[(3R)-3-hydroxymyristoyl]-alpha-D-glucosamine 2,3-bis[(3R)-3-hydroxymyristoyl]-beta-D-glucosaminyl 1-phosphate phosphohydrolase (EC 3.6.1.54), encoded by t2326 or MetaCyc_GH9O_3022_MONOMER.
- H2O + D-glycero-alpha-D-manno-heptose 1,7-bisphosphate ⇌ D-glycero-alpha-D-manno-heptose 1-phosphate + phosphate in the intracellular. D-glycero-alpha-D-manno-heptose 1,7-bisphosphate 7-phosphohydrolase (EC 3.1.3.83), encoded by t0251.
- sedoheptulose 7-phosphate(2-) ⇌ D-glycero-alpha-D-manno-heptose 7-phosphate in the intracellular. D-glycero-alpha-D-manno-heptose 7-phosphate aldose-ketose-isomerase (EC 5.3.1.28), encoded by t2540.